modelSCE_Inulinase (edkerk/pcSecYeastSpecies): Transport (part 10 of 40)
Organism: Saccharomyces cerevisiae S288C
9745 reactions and 290 genes.
The model file names no subsystems; reactions are grouped by the subsystem or pathway that their identifiers have in BiGG, VMH, KEGG or MetaCyc, so a group may be only a fragment of its pathway.

2115. r_2442_fwd_complex_formation
   YBR029C_folding [endoplasmic reticulum] -> r_2442_fwd_complex [cytoplasm]

2116. r_2442_rvs_complex_formation
   YBR029C_folding [endoplasmic reticulum] -> r_2442_rvs_complex [cytoplasm]

2117. r_2443_fwd_complex_formation
   YBR029C_folding [endoplasmic reticulum] -> r_2443_fwd_complex [cytoplasm]

2118. r_2443_rvs_complex_formation
   YBR029C_folding [endoplasmic reticulum] -> r_2443_rvs_complex [cytoplasm]

2119. r_2444_fwd_complex_formation
   YBR029C_folding [endoplasmic reticulum] -> r_2444_fwd_complex [cytoplasm]

2120. r_2444_rvs_complex_formation
   YBR029C_folding [endoplasmic reticulum] -> r_2444_rvs_complex [cytoplasm]

2121. r_2445_fwd_complex_formation
   YBR029C_folding [endoplasmic reticulum] -> r_2445_fwd_complex [cytoplasm]

2122. r_2445_rvs_complex_formation
   YBR029C_folding [endoplasmic reticulum] -> r_2445_rvs_complex [cytoplasm]

2123. r_2446_complex_formation
   YER026C_folding [endoplasmic reticulum] -> r_2446_complex [cytoplasm]

2124. r_2447_complex_formation
   YER026C_folding [endoplasmic reticulum] -> r_2447_complex [cytoplasm]

2125. r_2448_complex_formation
   YER026C_folding [endoplasmic reticulum] -> r_2448_complex [cytoplasm]

2126. r_2449_complex_formation
   YER026C_folding [endoplasmic reticulum] -> r_2449_complex [cytoplasm]

2127. r_2450_complex_formation
   YER026C_folding [endoplasmic reticulum] -> r_2450_complex [cytoplasm]

2128. r_2451_complex_formation
   YER026C_folding [endoplasmic reticulum] -> r_2451_complex [cytoplasm]

2129. r_2452_complex_formation
   YER026C_folding [endoplasmic reticulum] -> r_2452_complex [cytoplasm]

2130. r_2453_complex_formation
   YER026C_folding [endoplasmic reticulum] -> r_2453_complex [cytoplasm]

2131. r_2454_complex_formation
   YPR113W_folding [mitochondrion] -> r_2454_complex [cytoplasm]

2132. r_2455_complex_formation
   YPR113W_folding [mitochondrion] -> r_2455_complex [cytoplasm]

2133. r_2456_complex_formation
   YPR113W_folding [mitochondrion] -> r_2456_complex [cytoplasm]

2134. r_2457_complex_formation
   YPR113W_folding [mitochondrion] -> r_2457_complex [cytoplasm]

2135. r_2458_complex_formation
   YPR113W_folding [mitochondrion] -> r_2458_complex [cytoplasm]

2136. r_2459_complex_formation
   YPR113W_folding [mitochondrion] -> r_2459_complex [cytoplasm]

2137. r_2460_complex_formation
   YPR113W_folding [mitochondrion] -> r_2460_complex [cytoplasm]

2138. r_2461_complex_formation
   YPR113W_folding [mitochondrion] -> r_2461_complex [cytoplasm]

2139. r_2462_fwd_complex_formation
   YBR042C_folding [lipid particle] -> r_2462_fwd_complex [cytoplasm]

2140. r_2462_rvs_complex_formation
   YBR042C_folding [lipid particle] -> r_2462_rvs_complex [cytoplasm]

2141. r_2463_fwd_complex_formation
   YBR042C_folding [lipid particle] -> r_2463_fwd_complex [cytoplasm]

2142. r_2463_rvs_complex_formation
   YBR042C_folding [lipid particle] -> r_2463_rvs_complex [cytoplasm]

2143. r_2464_complex_formation
   YNL169C_folding [mitochondrion] -> r_2464_complex [cytoplasm]

2144. r_2465_complex_formation
   YNL169C_folding [mitochondrion] -> r_2465_complex [cytoplasm]

2145. r_2466_complex_formation
   YNL169C_folding [mitochondrion] -> r_2466_complex [cytoplasm]

2146. r_2467_complex_formation
   YNL169C_folding [mitochondrion] -> r_2467_complex [cytoplasm]

2147. r_2468_complex_formation
   YNL169C_folding [mitochondrion] -> r_2468_complex [cytoplasm]

2148. r_2469_complex_formation
   YNL169C_folding [mitochondrion] -> r_2469_complex [cytoplasm]

2149. r_2470_complex_formation
   YNL169C_folding [mitochondrion] -> r_2470_complex [cytoplasm]

2150. r_2471_complex_formation
   YNL169C_folding [mitochondrion] -> r_2471_complex [cytoplasm]

2151. r_2472_complex_formation
   YGR170W_folding [Golgi] -> r_2472_complex [cytoplasm]

2152. r_2473_complex_formation
   YGR170W_folding [Golgi] -> r_2473_complex [cytoplasm]

2153. r_2474_complex_formation
   YGR170W_folding [Golgi] -> r_2474_complex [cytoplasm]

2154. r_2475_complex_formation
   YGR170W_folding [Golgi] -> r_2475_complex [cytoplasm]

2155. r_2476_complex_formation
   YGR170W_folding [Golgi] -> r_2476_complex [cytoplasm]

2156. r_2477_complex_formation
   YGR170W_folding [Golgi] -> r_2477_complex [cytoplasm]

2157. r_2478_complex_formation
   YGR170W_folding [Golgi] -> r_2478_complex [cytoplasm]

2158. r_2479_complex_formation
   YGR170W_folding [Golgi] -> r_2479_complex [cytoplasm]

2159. r_2480_complex_formation
   YGR170W_folding [Golgi] -> r_2480_complex [cytoplasm]

2160. r_2481_complex_formation
   YGR170W_folding [Golgi] -> r_2481_complex [cytoplasm]

2161. r_2482_complex_formation
   YGR170W_folding [Golgi] -> r_2482_complex [cytoplasm]

2162. r_2483_complex_formation
   YGR170W_folding [Golgi] -> r_2483_complex [cytoplasm]

2163. r_2484_complex_formation
   YGR170W_folding [Golgi] -> r_2484_complex [cytoplasm]

2164. r_2485_complex_formation
   YGR170W_folding [Golgi] -> r_2485_complex [cytoplasm]

2165. r_2486_complex_formation
   YGR170W_folding [Golgi] -> r_2486_complex [cytoplasm]

2166. r_2487_complex_formation
   YGR170W_folding [Golgi] -> r_2487_complex [cytoplasm]

2167. r_2528_2_complex_formation
   YNL130C_folding [mitochondrion] -> r_2528_2_complex [cytoplasm]

2168. r_2529_2_complex_formation
   YNL130C_folding [mitochondrion] -> r_2529_2_complex [cytoplasm]

2169. r_2530_2_complex_formation
   YNL130C_folding [mitochondrion] -> r_2530_2_complex [cytoplasm]

2170. r_2531_2_complex_formation
   YNL130C_folding [mitochondrion] -> r_2531_2_complex [cytoplasm]

2171. r_2532_2_complex_formation
   YNL130C_folding [mitochondrion] -> r_2532_2_complex [cytoplasm]

2172. r_2533_2_complex_formation
   YNL130C_folding [mitochondrion] -> r_2533_2_complex [cytoplasm]

2173. r_2534_2_complex_formation
   YNL130C_folding [mitochondrion] -> r_2534_2_complex [cytoplasm]

2174. r_2535_2_complex_formation
   YNL130C_folding [mitochondrion] -> r_2535_2_complex [cytoplasm]

2175. r_2536_complex_formation
   YCL004W_folding [mitochondrion] -> r_2536_complex [cytoplasm]

2176. r_2537_complex_formation
   YCL004W_folding [mitochondrion] -> r_2537_complex [cytoplasm]

2177. r_2538_complex_formation
   YCL004W_folding [mitochondrion] -> r_2538_complex [cytoplasm]

2178. r_2539_complex_formation
   YCL004W_folding [mitochondrion] -> r_2539_complex [cytoplasm]

2179. r_2540_complex_formation
   YCL004W_folding [mitochondrion] -> r_2540_complex [cytoplasm]

2180. r_2541_complex_formation
   YCL004W_folding [mitochondrion] -> r_2541_complex [cytoplasm]

2181. r_2542_complex_formation
   YHR100C_folding [mitochondrion] -> r_2542_complex [cytoplasm]

2182. r_2543_complex_formation
   YHR100C_folding [mitochondrion] -> r_2543_complex [cytoplasm]

2183. r_2544_complex_formation
   YHR100C_folding [mitochondrion] -> r_2544_complex [cytoplasm]

2184. r_2545_complex_formation
   YHR100C_folding [mitochondrion] -> r_2545_complex [cytoplasm]

2185. r_2546_complex_formation
   YHR100C_folding [mitochondrion] -> r_2546_complex [cytoplasm]

2186. r_2547_complex_formation
   YHR100C_folding [mitochondrion] -> r_2547_complex [cytoplasm]

2187. r_2548_complex_formation
   YDL142C_folding [mitochondrion] -> r_2548_complex [cytoplasm]

2188. r_2549_complex_formation
   YDL142C_folding [mitochondrion] -> r_2549_complex [cytoplasm]

2189. r_2550_complex_formation
   YDL142C_folding [mitochondrion] -> r_2550_complex [cytoplasm]

2190. r_2551_complex_formation
   YDL142C_folding [mitochondrion] -> r_2551_complex [cytoplasm]

2191. r_2552_complex_formation
   YDL142C_folding [mitochondrion] -> r_2552_complex [cytoplasm]

2192. r_2553_complex_formation
   YDL142C_folding [mitochondrion] -> r_2553_complex [cytoplasm]

2193. r_2554_complex_formation
   YDL142C_folding [mitochondrion] -> r_2554_complex [cytoplasm]

2194. r_2555_complex_formation
   YDL142C_folding [mitochondrion] -> r_2555_complex [cytoplasm]

2195. r_2556_complex_formation
   YDL142C_folding [mitochondrion] -> r_2556_complex [cytoplasm]

2196. r_2557_complex_formation
   YDL142C_folding [mitochondrion] -> r_2557_complex [cytoplasm]

2197. r_2558_complex_formation
   YDL142C_folding [mitochondrion] -> r_2558_complex [cytoplasm]

2198. r_2559_complex_formation
   YDL142C_folding [mitochondrion] -> r_2559_complex [cytoplasm]

2199. r_2560_complex_formation
   YDL142C_folding [mitochondrion] -> r_2560_complex [cytoplasm]

2200. r_2561_complex_formation
   YDL142C_folding [mitochondrion] -> r_2561_complex [cytoplasm]

2201. r_2562_complex_formation
   YDL142C_folding [mitochondrion] -> r_2562_complex [cytoplasm]

2202. r_2563_complex_formation
   YDL142C_folding [mitochondrion] -> r_2563_complex [cytoplasm]

2203. r_2564_complex_formation
   YDL142C_folding [mitochondrion] -> r_2564_complex [cytoplasm]

2204. r_2565_complex_formation
   YDL142C_folding [mitochondrion] -> r_2565_complex [cytoplasm]

2205. r_2566_complex_formation
   YDL142C_folding [mitochondrion] -> r_2566_complex [cytoplasm]

2206. r_2567_complex_formation
   YDL142C_folding [mitochondrion] -> r_2567_complex [cytoplasm]

2207. r_2568_complex_formation
   YDL142C_folding [mitochondrion] -> r_2568_complex [cytoplasm]

2208. r_2569_complex_formation
   YDL142C_folding [mitochondrion] -> r_2569_complex [cytoplasm]

2209. r_2570_complex_formation
   YDL142C_folding [mitochondrion] -> r_2570_complex [cytoplasm]

2210. r_2571_complex_formation
   YDL142C_folding [mitochondrion] -> r_2571_complex [cytoplasm]

2211. r_2572_complex_formation
   YDL142C_folding [mitochondrion] -> r_2572_complex [cytoplasm]

2212. r_2573_complex_formation
   YDL142C_folding [mitochondrion] -> r_2573_complex [cytoplasm]

2213. r_2574_complex_formation
   YDL142C_folding [mitochondrion] -> r_2574_complex [cytoplasm]

2214. r_2575_complex_formation
   YDL142C_folding [mitochondrion] -> r_2575_complex [cytoplasm]

2215. r_2576_complex_formation
   YDL142C_folding [mitochondrion] -> r_2576_complex [cytoplasm]

2216. r_2577_complex_formation
   YDL142C_folding [mitochondrion] -> r_2577_complex [cytoplasm]

2217. r_2578_complex_formation
   YDL142C_folding [mitochondrion] -> r_2578_complex [cytoplasm]

2218. r_2579_complex_formation
   YDL142C_folding [mitochondrion] -> r_2579_complex [cytoplasm]

2219. r_2580_complex_formation
   YDL142C_folding [mitochondrion] -> r_2580_complex [cytoplasm]

2220. r_2581_complex_formation
   YDL142C_folding [mitochondrion] -> r_2581_complex [cytoplasm]

2221. r_2582_complex_formation
   YDL142C_folding [mitochondrion] -> r_2582_complex [cytoplasm]

2222. r_2583_complex_formation
   YDL142C_folding [mitochondrion] -> r_2583_complex [cytoplasm]

2223. r_2584_complex_formation
   YGR110W_folding [mitochondrion] -> r_2584_complex [cytoplasm]

2224. r_2585_complex_formation
   YGR110W_folding [mitochondrion] -> r_2585_complex [cytoplasm]

2225. r_2586_complex_formation
   YGR110W_folding [mitochondrion] -> r_2586_complex [cytoplasm]

2226. r_2587_complex_formation
   YGR110W_folding [mitochondrion] -> r_2587_complex [cytoplasm]

2227. r_2588_complex_formation
   YGR110W_folding [mitochondrion] -> r_2588_complex [cytoplasm]

2228. r_2589_complex_formation
   YGR110W_folding [mitochondrion] -> r_2589_complex [cytoplasm]

2229. r_2590_complex_formation
   YGR110W_folding [mitochondrion] -> r_2590_complex [cytoplasm]

2230. r_2591_complex_formation
   YGR110W_folding [mitochondrion] -> r_2591_complex [cytoplasm]

2231. r_2592_complex_formation
   YGR110W_folding [mitochondrion] -> r_2592_complex [cytoplasm]

2232. r_2593_complex_formation
   YGR110W_folding [mitochondrion] -> r_2593_complex [cytoplasm]

2233. r_2594_complex_formation
   YGR110W_folding [mitochondrion] -> r_2594_complex [cytoplasm]

2234. r_2595_complex_formation
   YGR110W_folding [mitochondrion] -> r_2595_complex [cytoplasm]

2235. r_2596_complex_formation
   YGR110W_folding [mitochondrion] -> r_2596_complex [cytoplasm]

2236. r_2597_complex_formation
   YGR110W_folding [mitochondrion] -> r_2597_complex [cytoplasm]

2237. r_2598_complex_formation
   YGR110W_folding [mitochondrion] -> r_2598_complex [cytoplasm]

2238. r_2599_complex_formation
   YGR110W_folding [mitochondrion] -> r_2599_complex [cytoplasm]

2239. r_2600_complex_formation
   YGR110W_folding [mitochondrion] -> r_2600_complex [cytoplasm]

2240. r_2601_complex_formation
   YGR110W_folding [mitochondrion] -> r_2601_complex [cytoplasm]

2241. r_2602_complex_formation
   YGR110W_folding [mitochondrion] -> r_2602_complex [cytoplasm]

2242. r_2603_complex_formation
   YGR110W_folding [mitochondrion] -> r_2603_complex [cytoplasm]

2243. r_2604_complex_formation
   YGR110W_folding [mitochondrion] -> r_2604_complex [cytoplasm]

2244. r_2605_complex_formation
   YGR110W_folding [mitochondrion] -> r_2605_complex [cytoplasm]

2245. r_2606_complex_formation
   YGR110W_folding [mitochondrion] -> r_2606_complex [cytoplasm]

2246. r_2607_complex_formation
   YGR110W_folding [mitochondrion] -> r_2607_complex [cytoplasm]

2247. r_2608_complex_formation
   YGR110W_folding [mitochondrion] -> r_2608_complex [cytoplasm]

2248. r_2609_complex_formation
   YGR110W_folding [mitochondrion] -> r_2609_complex [cytoplasm]

2249. r_2610_complex_formation
   YGR110W_folding [mitochondrion] -> r_2610_complex [cytoplasm]

2250. r_2611_complex_formation
   YGR110W_folding [mitochondrion] -> r_2611_complex [cytoplasm]

2251. r_2612_complex_formation
   YGR110W_folding [mitochondrion] -> r_2612_complex [cytoplasm]

2252. r_2613_complex_formation
   YGR110W_folding [mitochondrion] -> r_2613_complex [cytoplasm]

2253. r_2614_complex_formation
   YGR110W_folding [mitochondrion] -> r_2614_complex [cytoplasm]

2254. r_2615_complex_formation
   YGR110W_folding [mitochondrion] -> r_2615_complex [cytoplasm]

2255. r_2616_complex_formation
   YGR110W_folding [mitochondrion] -> r_2616_complex [cytoplasm]

2256. r_2617_complex_formation
   YGR110W_folding [mitochondrion] -> r_2617_complex [cytoplasm]

2257. r_2618_complex_formation
   YGR110W_folding [mitochondrion] -> r_2618_complex [cytoplasm]

2258. r_2619_complex_formation
   YGR110W_folding [mitochondrion] -> r_2619_complex [cytoplasm]

2259. r_2620_fwd_complex_formation
   YPR140W_folding [mitochondrion] -> r_2620_fwd_complex [cytoplasm]

2260. r_2620_rvs_complex_formation
   YPR140W_folding [mitochondrion] -> r_2620_rvs_complex [cytoplasm]

2261. r_2621_fwd_complex_formation
   YPR140W_folding [mitochondrion] -> r_2621_fwd_complex [cytoplasm]

2262. r_2621_rvs_complex_formation
   YPR140W_folding [mitochondrion] -> r_2621_rvs_complex [cytoplasm]

2263. r_2622_fwd_complex_formation
   YPR140W_folding [mitochondrion] -> r_2622_fwd_complex [cytoplasm]

2264. r_2622_rvs_complex_formation
   YPR140W_folding [mitochondrion] -> r_2622_rvs_complex [cytoplasm]

2265. r_2623_fwd_complex_formation
   YPR140W_folding [mitochondrion] -> r_2623_fwd_complex [cytoplasm]

2266. r_2623_rvs_complex_formation
   YPR140W_folding [mitochondrion] -> r_2623_rvs_complex [cytoplasm]

2267. r_2624_fwd_complex_formation
   YPR140W_folding [mitochondrion] -> r_2624_fwd_complex [cytoplasm]

2268. r_2624_rvs_complex_formation
   YPR140W_folding [mitochondrion] -> r_2624_rvs_complex [cytoplasm]

2269. r_2625_fwd_complex_formation
   YPR140W_folding [mitochondrion] -> r_2625_fwd_complex [cytoplasm]

2270. r_2625_rvs_complex_formation
   YPR140W_folding [mitochondrion] -> r_2625_rvs_complex [cytoplasm]

2271. r_2626_fwd_complex_formation
   YPR140W_folding [mitochondrion] -> r_2626_fwd_complex [cytoplasm]

2272. r_2626_rvs_complex_formation
   YPR140W_folding [mitochondrion] -> r_2626_rvs_complex [cytoplasm]

2273. r_2627_fwd_complex_formation
   YPR140W_folding [mitochondrion] -> r_2627_fwd_complex [cytoplasm]

2274. r_2627_rvs_complex_formation
   YPR140W_folding [mitochondrion] -> r_2627_rvs_complex [cytoplasm]

2275. r_2628_fwd_complex_formation
   YPR140W_folding [mitochondrion] -> r_2628_fwd_complex [cytoplasm]

2276. r_2628_rvs_complex_formation
   YPR140W_folding [mitochondrion] -> r_2628_rvs_complex [cytoplasm]

2277. r_2629_fwd_complex_formation
   YPR140W_folding [mitochondrion] -> r_2629_fwd_complex [cytoplasm]

2278. r_2629_rvs_complex_formation
   YPR140W_folding [mitochondrion] -> r_2629_rvs_complex [cytoplasm]

2279. r_2630_fwd_complex_formation
   YPR140W_folding [mitochondrion] -> r_2630_fwd_complex [cytoplasm]

2280. r_2630_rvs_complex_formation
   YPR140W_folding [mitochondrion] -> r_2630_rvs_complex [cytoplasm]

2281. r_2631_fwd_complex_formation
   YPR140W_folding [mitochondrion] -> r_2631_fwd_complex [cytoplasm]

2282. r_2631_rvs_complex_formation
   YPR140W_folding [mitochondrion] -> r_2631_rvs_complex [cytoplasm]

2283. r_2632_fwd_complex_formation
   YPR140W_folding [mitochondrion] -> r_2632_fwd_complex [cytoplasm]

2284. r_2632_rvs_complex_formation
   YPR140W_folding [mitochondrion] -> r_2632_rvs_complex [cytoplasm]

2285. r_2633_fwd_complex_formation
   YPR140W_folding [mitochondrion] -> r_2633_fwd_complex [cytoplasm]

2286. r_2633_rvs_complex_formation
   YPR140W_folding [mitochondrion] -> r_2633_rvs_complex [cytoplasm]

2287. r_2634_fwd_complex_formation
   YPR140W_folding [mitochondrion] -> r_2634_fwd_complex [cytoplasm]

2288. r_2634_rvs_complex_formation
   YPR140W_folding [mitochondrion] -> r_2634_rvs_complex [cytoplasm]

2289. r_2635_fwd_complex_formation
   YPR140W_folding [mitochondrion] -> r_2635_fwd_complex [cytoplasm]

2290. r_2635_rvs_complex_formation
   YPR140W_folding [mitochondrion] -> r_2635_rvs_complex [cytoplasm]

2291. r_2636_fwd_complex_formation
   YPR140W_folding [mitochondrion] -> r_2636_fwd_complex [cytoplasm]

2292. r_2636_rvs_complex_formation
   YPR140W_folding [mitochondrion] -> r_2636_rvs_complex [cytoplasm]

2293. r_2637_fwd_complex_formation
   YPR140W_folding [mitochondrion] -> r_2637_fwd_complex [cytoplasm]

2294. r_2637_rvs_complex_formation
   YPR140W_folding [mitochondrion] -> r_2637_rvs_complex [cytoplasm]

2295. r_2638_fwd_complex_formation
   YPR140W_folding [mitochondrion] -> r_2638_fwd_complex [cytoplasm]

2296. r_2638_rvs_complex_formation
   YPR140W_folding [mitochondrion] -> r_2638_rvs_complex [cytoplasm]

2297. r_2639_fwd_complex_formation
   YPR140W_folding [mitochondrion] -> r_2639_fwd_complex [cytoplasm]

2298. r_2639_rvs_complex_formation
   YPR140W_folding [mitochondrion] -> r_2639_rvs_complex [cytoplasm]

2299. r_2640_fwd_complex_formation
   YPR140W_folding [mitochondrion] -> r_2640_fwd_complex [cytoplasm]

2300. r_2640_rvs_complex_formation
   YPR140W_folding [mitochondrion] -> r_2640_rvs_complex [cytoplasm]

2301. r_2641_fwd_complex_formation
   YPR140W_folding [mitochondrion] -> r_2641_fwd_complex [cytoplasm]

2302. r_2641_rvs_complex_formation
   YPR140W_folding [mitochondrion] -> r_2641_rvs_complex [cytoplasm]

2303. r_2642_fwd_complex_formation
   YPR140W_folding [mitochondrion] -> r_2642_fwd_complex [cytoplasm]

2304. r_2642_rvs_complex_formation
   YPR140W_folding [mitochondrion] -> r_2642_rvs_complex [cytoplasm]

2305. r_2643_fwd_complex_formation
   YPR140W_folding [mitochondrion] -> r_2643_fwd_complex [cytoplasm]

2306. r_2643_rvs_complex_formation
   YPR140W_folding [mitochondrion] -> r_2643_rvs_complex [cytoplasm]

2307. r_2644_fwd_complex_formation
   YPR140W_folding [mitochondrion] -> r_2644_fwd_complex [cytoplasm]

2308. r_2644_rvs_complex_formation
   YPR140W_folding [mitochondrion] -> r_2644_rvs_complex [cytoplasm]

2309. r_2645_fwd_complex_formation
   YPR140W_folding [mitochondrion] -> r_2645_fwd_complex [cytoplasm]

2310. r_2645_rvs_complex_formation
   YPR140W_folding [mitochondrion] -> r_2645_rvs_complex [cytoplasm]

2311. r_2646_fwd_complex_formation
   YPR140W_folding [mitochondrion] -> r_2646_fwd_complex [cytoplasm]

2312. r_2646_rvs_complex_formation
   YPR140W_folding [mitochondrion] -> r_2646_rvs_complex [cytoplasm]

2313. r_2647_fwd_complex_formation
   YPR140W_folding [mitochondrion] -> r_2647_fwd_complex [cytoplasm]

2314. r_2647_rvs_complex_formation
   YPR140W_folding [mitochondrion] -> r_2647_rvs_complex [cytoplasm]

2315. r_2648_fwd_complex_formation
   YPR140W_folding [mitochondrion] -> r_2648_fwd_complex [cytoplasm]

2316. r_2648_rvs_complex_formation
   YPR140W_folding [mitochondrion] -> r_2648_rvs_complex [cytoplasm]

2317. r_2649_fwd_complex_formation
   YPR140W_folding [mitochondrion] -> r_2649_fwd_complex [cytoplasm]

2318. r_2649_rvs_complex_formation
   YPR140W_folding [mitochondrion] -> r_2649_rvs_complex [cytoplasm]

2319. r_2650_fwd_complex_formation
   YPR140W_folding [mitochondrion] -> r_2650_fwd_complex [cytoplasm]

2320. r_2650_rvs_complex_formation
   YPR140W_folding [mitochondrion] -> r_2650_rvs_complex [cytoplasm]

2321. r_2651_fwd_complex_formation
   YPR140W_folding [mitochondrion] -> r_2651_fwd_complex [cytoplasm]

2322. r_2651_rvs_complex_formation
   YPR140W_folding [mitochondrion] -> r_2651_rvs_complex [cytoplasm]

2323. r_2652_fwd_complex_formation
   YPR140W_folding [mitochondrion] -> r_2652_fwd_complex [cytoplasm]

2324. r_2652_rvs_complex_formation
   YPR140W_folding [mitochondrion] -> r_2652_rvs_complex [cytoplasm]

2325. r_2653_fwd_complex_formation
   YPR140W_folding [mitochondrion] -> r_2653_fwd_complex [cytoplasm]

2326. r_2653_rvs_complex_formation
   YPR140W_folding [mitochondrion] -> r_2653_rvs_complex [cytoplasm]

2327. r_2654_fwd_complex_formation
   YPR140W_folding [mitochondrion] -> r_2654_fwd_complex [cytoplasm]

2328. r_2654_rvs_complex_formation
   YPR140W_folding [mitochondrion] -> r_2654_rvs_complex [cytoplasm]

2329. r_2655_fwd_complex_formation
   YPR140W_folding [mitochondrion] -> r_2655_fwd_complex [cytoplasm]

2330. r_2655_rvs_complex_formation
   YPR140W_folding [mitochondrion] -> r_2655_rvs_complex [cytoplasm]

2331. r_2656_fwd_complex_formation
   YPR140W_folding [mitochondrion] -> r_2656_fwd_complex [cytoplasm]

2332. r_2656_rvs_complex_formation
   YPR140W_folding [mitochondrion] -> r_2656_rvs_complex [cytoplasm]

2333. r_2657_fwd_complex_formation
   YPR140W_folding [mitochondrion] -> r_2657_fwd_complex [cytoplasm]

2334. r_2657_rvs_complex_formation
   YPR140W_folding [mitochondrion] -> r_2657_rvs_complex [cytoplasm]

2335. r_2658_fwd_complex_formation
   YPR140W_folding [mitochondrion] -> r_2658_fwd_complex [cytoplasm]

2336. r_2658_rvs_complex_formation
   YPR140W_folding [mitochondrion] -> r_2658_rvs_complex [cytoplasm]

2337. r_2659_fwd_complex_formation
   YPR140W_folding [mitochondrion] -> r_2659_fwd_complex [cytoplasm]

2338. r_2659_rvs_complex_formation
   YPR140W_folding [mitochondrion] -> r_2659_rvs_complex [cytoplasm]

2339. r_2660_fwd_complex_formation
   YPR140W_folding [mitochondrion] -> r_2660_fwd_complex [cytoplasm]

2340. r_2660_rvs_complex_formation
   YPR140W_folding [mitochondrion] -> r_2660_rvs_complex [cytoplasm]

2341. r_2661_fwd_complex_formation
   YPR140W_folding [mitochondrion] -> r_2661_fwd_complex [cytoplasm]

2342. r_2661_rvs_complex_formation
   YPR140W_folding [mitochondrion] -> r_2661_rvs_complex [cytoplasm]

2343. r_2662_fwd_complex_formation
   YPR140W_folding [mitochondrion] -> r_2662_fwd_complex [cytoplasm]

2344. r_2662_rvs_complex_formation
   YPR140W_folding [mitochondrion] -> r_2662_rvs_complex [cytoplasm]

2345. r_2663_fwd_complex_formation
   YPR140W_folding [mitochondrion] -> r_2663_fwd_complex [cytoplasm]

2346. r_2663_rvs_complex_formation
   YPR140W_folding [mitochondrion] -> r_2663_rvs_complex [cytoplasm]

2347. r_2664_fwd_complex_formation
   YPR140W_folding [mitochondrion] -> r_2664_fwd_complex [cytoplasm]

2348. r_2664_rvs_complex_formation
   YPR140W_folding [mitochondrion] -> r_2664_rvs_complex [cytoplasm]

2349. r_2665_fwd_complex_formation
   YPR140W_folding [mitochondrion] -> r_2665_fwd_complex [cytoplasm]

2350. r_2665_rvs_complex_formation
   YPR140W_folding [mitochondrion] -> r_2665_rvs_complex [cytoplasm]

2351. r_2666_fwd_complex_formation
   YPR140W_folding [mitochondrion] -> r_2666_fwd_complex [cytoplasm]

2352. r_2666_rvs_complex_formation
   YPR140W_folding [mitochondrion] -> r_2666_rvs_complex [cytoplasm]

2353. r_2667_fwd_complex_formation
   YPR140W_folding [mitochondrion] -> r_2667_fwd_complex [cytoplasm]

2354. r_2667_rvs_complex_formation
   YPR140W_folding [mitochondrion] -> r_2667_rvs_complex [cytoplasm]

2355. r_2668_fwd_complex_formation
   YPR140W_folding [mitochondrion] -> r_2668_fwd_complex [cytoplasm]

2356. r_2668_rvs_complex_formation
   YPR140W_folding [mitochondrion] -> r_2668_rvs_complex [cytoplasm]

2357. r_2669_fwd_complex_formation
   YPR140W_folding [mitochondrion] -> r_2669_fwd_complex [cytoplasm]

2358. r_2669_rvs_complex_formation
   YPR140W_folding [mitochondrion] -> r_2669_rvs_complex [cytoplasm]

2359. r_2670_fwd_complex_formation
   YPR140W_folding [mitochondrion] -> r_2670_fwd_complex [cytoplasm]

2360. r_2670_rvs_complex_formation
   YPR140W_folding [mitochondrion] -> r_2670_rvs_complex [cytoplasm]

2361. r_2671_fwd_complex_formation
   YPR140W_folding [mitochondrion] -> r_2671_fwd_complex [cytoplasm]

2362. r_2671_rvs_complex_formation
   YPR140W_folding [mitochondrion] -> r_2671_rvs_complex [cytoplasm]

2363. r_2672_fwd_complex_formation
   YPR140W_folding [mitochondrion] -> r_2672_fwd_complex [cytoplasm]

2364. r_2672_rvs_complex_formation
   YPR140W_folding [mitochondrion] -> r_2672_rvs_complex [cytoplasm]

2365. r_2673_fwd_complex_formation
   YPR140W_folding [mitochondrion] -> r_2673_fwd_complex [cytoplasm]

2366. r_2673_rvs_complex_formation
   YPR140W_folding [mitochondrion] -> r_2673_rvs_complex [cytoplasm]

2367. r_2674_fwd_complex_formation
   YPR140W_folding [mitochondrion] -> r_2674_fwd_complex [cytoplasm]

2368. r_2674_rvs_complex_formation
   YPR140W_folding [mitochondrion] -> r_2674_rvs_complex [cytoplasm]

2369. r_2675_fwd_complex_formation
   YPR140W_folding [mitochondrion] -> r_2675_fwd_complex [cytoplasm]

2370. r_2675_rvs_complex_formation
   YPR140W_folding [mitochondrion] -> r_2675_rvs_complex [cytoplasm]

2371. r_2676_fwd_complex_formation
   YPR140W_folding [mitochondrion] -> r_2676_fwd_complex [cytoplasm]

2372. r_2676_rvs_complex_formation
   YPR140W_folding [mitochondrion] -> r_2676_rvs_complex [cytoplasm]

2373. r_2677_fwd_complex_formation
   YPR140W_folding [mitochondrion] -> r_2677_fwd_complex [cytoplasm]

2374. r_2677_rvs_complex_formation
   YPR140W_folding [mitochondrion] -> r_2677_rvs_complex [cytoplasm]

2375. r_2678_fwd_complex_formation
   YPR140W_folding [mitochondrion] -> r_2678_fwd_complex [cytoplasm]

2376. r_2678_rvs_complex_formation
   YPR140W_folding [mitochondrion] -> r_2678_rvs_complex [cytoplasm]

2377. r_2679_fwd_complex_formation
   YPR140W_folding [mitochondrion] -> r_2679_fwd_complex [cytoplasm]

2378. r_2679_rvs_complex_formation
   YPR140W_folding [mitochondrion] -> r_2679_rvs_complex [cytoplasm]

2379. r_2680_fwd_complex_formation
   YPR140W_folding [mitochondrion] -> r_2680_fwd_complex [cytoplasm]

2380. r_2680_rvs_complex_formation
   YPR140W_folding [mitochondrion] -> r_2680_rvs_complex [cytoplasm]

2381. r_2681_fwd_complex_formation
   YPR140W_folding [mitochondrion] -> r_2681_fwd_complex [cytoplasm]

2382. r_2681_rvs_complex_formation
   YPR140W_folding [mitochondrion] -> r_2681_rvs_complex [cytoplasm]

2383. r_2682_fwd_complex_formation
   YPR140W_folding [mitochondrion] -> r_2682_fwd_complex [cytoplasm]

2384. r_2682_rvs_complex_formation
   YPR140W_folding [mitochondrion] -> r_2682_rvs_complex [cytoplasm]

2385. r_2683_fwd_complex_formation
   YPR140W_folding [mitochondrion] -> r_2683_fwd_complex [cytoplasm]

2386. r_2683_rvs_complex_formation
   YPR140W_folding [mitochondrion] -> r_2683_rvs_complex [cytoplasm]

2387. r_2684_fwd_complex_formation
   YPR140W_folding [mitochondrion] -> r_2684_fwd_complex [cytoplasm]

2388. r_2684_rvs_complex_formation
   YPR140W_folding [mitochondrion] -> r_2684_rvs_complex [cytoplasm]

2389. r_2685_fwd_complex_formation
   YPR140W_folding [mitochondrion] -> r_2685_fwd_complex [cytoplasm]

2390. r_2685_rvs_complex_formation
   YPR140W_folding [mitochondrion] -> r_2685_rvs_complex [cytoplasm]

2391. r_2686_fwd_complex_formation
   YPR140W_folding [mitochondrion] -> r_2686_fwd_complex [cytoplasm]

2392. r_2686_rvs_complex_formation
   YPR140W_folding [mitochondrion] -> r_2686_rvs_complex [cytoplasm]

2393. r_2687_fwd_complex_formation
   YPR140W_folding [mitochondrion] -> r_2687_fwd_complex [cytoplasm]

2394. r_2687_rvs_complex_formation
   YPR140W_folding [mitochondrion] -> r_2687_rvs_complex [cytoplasm]

2395. r_2688_fwd_complex_formation
   YPR140W_folding [mitochondrion] -> r_2688_fwd_complex [cytoplasm]

2396. r_2688_rvs_complex_formation
   YPR140W_folding [mitochondrion] -> r_2688_rvs_complex [cytoplasm]

2397. r_2689_fwd_complex_formation
   YPR140W_folding [mitochondrion] -> r_2689_fwd_complex [cytoplasm]

2398. r_2689_rvs_complex_formation
   YPR140W_folding [mitochondrion] -> r_2689_rvs_complex [cytoplasm]

2399. r_2690_fwd_complex_formation
   YPR140W_folding [mitochondrion] -> r_2690_fwd_complex [cytoplasm]

2400. r_2690_rvs_complex_formation
   YPR140W_folding [mitochondrion] -> r_2690_rvs_complex [cytoplasm]

2401. r_2691_fwd_complex_formation
   YPR140W_folding [mitochondrion] -> r_2691_fwd_complex [cytoplasm]

2402. r_2691_rvs_complex_formation
   YPR140W_folding [mitochondrion] -> r_2691_rvs_complex [cytoplasm]

2403. r_2692_fwd_complex_formation
   YPR140W_folding [mitochondrion] -> r_2692_fwd_complex [cytoplasm]

2404. r_2692_rvs_complex_formation
   YPR140W_folding [mitochondrion] -> r_2692_rvs_complex [cytoplasm]

2405. r_2693_fwd_complex_formation
   YPR140W_folding [mitochondrion] -> r_2693_fwd_complex [cytoplasm]

2406. r_2693_rvs_complex_formation
   YPR140W_folding [mitochondrion] -> r_2693_rvs_complex [cytoplasm]

2407. r_2694_fwd_complex_formation
   YPR140W_folding [mitochondrion] -> r_2694_fwd_complex [cytoplasm]

2408. r_2694_rvs_complex_formation
   YPR140W_folding [mitochondrion] -> r_2694_rvs_complex [cytoplasm]

2409. r_2695_fwd_complex_formation
   YPR140W_folding [mitochondrion] -> r_2695_fwd_complex [cytoplasm]

2410. r_2695_rvs_complex_formation
   YPR140W_folding [mitochondrion] -> r_2695_rvs_complex [cytoplasm]

2411. r_2696_fwd_complex_formation
   YPR140W_folding [mitochondrion] -> r_2696_fwd_complex [cytoplasm]

2412. r_2696_rvs_complex_formation
   YPR140W_folding [mitochondrion] -> r_2696_rvs_complex [cytoplasm]

2413. r_2697_fwd_complex_formation
   YPR140W_folding [mitochondrion] -> r_2697_fwd_complex [cytoplasm]

2414. r_2697_rvs_complex_formation
   YPR140W_folding [mitochondrion] -> r_2697_rvs_complex [cytoplasm]

2415. r_2698_fwd_complex_formation
   YPR140W_folding [mitochondrion] -> r_2698_fwd_complex [cytoplasm]

2416. r_2698_rvs_complex_formation
   YPR140W_folding [mitochondrion] -> r_2698_rvs_complex [cytoplasm]

2417. r_2699_fwd_complex_formation
   YPR140W_folding [mitochondrion] -> r_2699_fwd_complex [cytoplasm]

2418. r_2699_rvs_complex_formation
   YPR140W_folding [mitochondrion] -> r_2699_rvs_complex [cytoplasm]

2419. r_2700_fwd_complex_formation
   YPR140W_folding [mitochondrion] -> r_2700_fwd_complex [cytoplasm]

2420. r_2700_rvs_complex_formation
   YPR140W_folding [mitochondrion] -> r_2700_rvs_complex [cytoplasm]

2421. r_2701_fwd_complex_formation
   YPR140W_folding [mitochondrion] -> r_2701_fwd_complex [cytoplasm]

2422. r_2701_rvs_complex_formation
   YPR140W_folding [mitochondrion] -> r_2701_rvs_complex [cytoplasm]

2423. r_2702_fwd_complex_formation
   YPR140W_folding [mitochondrion] -> r_2702_fwd_complex [cytoplasm]

2424. r_2702_rvs_complex_formation
   YPR140W_folding [mitochondrion] -> r_2702_rvs_complex [cytoplasm]

2425. r_2703_fwd_complex_formation
   YPR140W_folding [mitochondrion] -> r_2703_fwd_complex [cytoplasm]

2426. r_2703_rvs_complex_formation
   YPR140W_folding [mitochondrion] -> r_2703_rvs_complex [cytoplasm]

2427. r_2704_fwd_complex_formation
   YPR140W_folding [mitochondrion] -> r_2704_fwd_complex [cytoplasm]

2428. r_2704_rvs_complex_formation
   YPR140W_folding [mitochondrion] -> r_2704_rvs_complex [cytoplasm]

2429. r_2705_fwd_complex_formation
   YPR140W_folding [mitochondrion] -> r_2705_fwd_complex [cytoplasm]

2430. r_2705_rvs_complex_formation
   YPR140W_folding [mitochondrion] -> r_2705_rvs_complex [cytoplasm]

2431. r_2706_fwd_complex_formation
   YPR140W_folding [mitochondrion] -> r_2706_fwd_complex [cytoplasm]

2432. r_2706_rvs_complex_formation
   YPR140W_folding [mitochondrion] -> r_2706_rvs_complex [cytoplasm]

2433. r_2707_fwd_complex_formation
   YPR140W_folding [mitochondrion] -> r_2707_fwd_complex [cytoplasm]

2434. r_2707_rvs_complex_formation
   YPR140W_folding [mitochondrion] -> r_2707_rvs_complex [cytoplasm]

2435. r_2708_fwd_complex_formation
   YPR140W_folding [mitochondrion] -> r_2708_fwd_complex [cytoplasm]

2436. r_2708_rvs_complex_formation
   YPR140W_folding [mitochondrion] -> r_2708_rvs_complex [cytoplasm]

2437. r_2709_fwd_complex_formation
   YPR140W_folding [mitochondrion] -> r_2709_fwd_complex [cytoplasm]

2438. r_2709_rvs_complex_formation
   YPR140W_folding [mitochondrion] -> r_2709_rvs_complex [cytoplasm]

2439. r_2710_fwd_complex_formation
   YPR140W_folding [mitochondrion] -> r_2710_fwd_complex [cytoplasm]

2440. r_2710_rvs_complex_formation
   YPR140W_folding [mitochondrion] -> r_2710_rvs_complex [cytoplasm]

2441. r_2711_fwd_complex_formation
   YPR140W_folding [mitochondrion] -> r_2711_fwd_complex [cytoplasm]

2442. r_2711_rvs_complex_formation
   YPR140W_folding [mitochondrion] -> r_2711_rvs_complex [cytoplasm]

2443. r_2712_fwd_complex_formation
   YPR140W_folding [mitochondrion] -> r_2712_fwd_complex [cytoplasm]

2444. r_2712_rvs_complex_formation
   YPR140W_folding [mitochondrion] -> r_2712_rvs_complex [cytoplasm]

2445. r_2713_fwd_complex_formation
   YPR140W_folding [mitochondrion] -> r_2713_fwd_complex [cytoplasm]

2446. r_2713_rvs_complex_formation
   YPR140W_folding [mitochondrion] -> r_2713_rvs_complex [cytoplasm]

2447. r_2714_fwd_complex_formation
   YPR140W_folding [mitochondrion] -> r_2714_fwd_complex [cytoplasm]

2448. r_2714_rvs_complex_formation
   YPR140W_folding [mitochondrion] -> r_2714_rvs_complex [cytoplasm]

2449. r_2715_fwd_complex_formation
   YPR140W_folding [mitochondrion] -> r_2715_fwd_complex [cytoplasm]

2450. r_2715_rvs_complex_formation
   YPR140W_folding [mitochondrion] -> r_2715_rvs_complex [cytoplasm]

2451. r_2716_fwd_complex_formation
   YPR140W_folding [mitochondrion] -> r_2716_fwd_complex [cytoplasm]

2452. r_2716_rvs_complex_formation
   YPR140W_folding [mitochondrion] -> r_2716_rvs_complex [cytoplasm]

2453. r_2717_fwd_complex_formation
   YPR140W_folding [mitochondrion] -> r_2717_fwd_complex [cytoplasm]

2454. r_2717_rvs_complex_formation
   YPR140W_folding [mitochondrion] -> r_2717_rvs_complex [cytoplasm]

2455. r_2718_fwd_complex_formation
   YPR140W_folding [mitochondrion] -> r_2718_fwd_complex [cytoplasm]

2456. r_2718_rvs_complex_formation
   YPR140W_folding [mitochondrion] -> r_2718_rvs_complex [cytoplasm]

2457. r_2719_fwd_complex_formation
   YPR140W_folding [mitochondrion] -> r_2719_fwd_complex [cytoplasm]

2458. r_2719_rvs_complex_formation
   YPR140W_folding [mitochondrion] -> r_2719_rvs_complex [cytoplasm]

2459. r_2720_fwd_complex_formation
   YPR140W_folding [mitochondrion] -> r_2720_fwd_complex [cytoplasm]

2460. r_2720_rvs_complex_formation
   YPR140W_folding [mitochondrion] -> r_2720_rvs_complex [cytoplasm]

2461. r_2721_fwd_complex_formation
   YPR140W_folding [mitochondrion] -> r_2721_fwd_complex [cytoplasm]

2462. r_2721_rvs_complex_formation
   YPR140W_folding [mitochondrion] -> r_2721_rvs_complex [cytoplasm]

2463. r_2722_fwd_complex_formation
   YPR140W_folding [mitochondrion] -> r_2722_fwd_complex [cytoplasm]

2464. r_2722_rvs_complex_formation
   YPR140W_folding [mitochondrion] -> r_2722_rvs_complex [cytoplasm]

2465. r_2723_fwd_complex_formation
   YPR140W_folding [mitochondrion] -> r_2723_fwd_complex [cytoplasm]

2466. r_2723_rvs_complex_formation
   YPR140W_folding [mitochondrion] -> r_2723_rvs_complex [cytoplasm]

2467. r_2724_fwd_complex_formation
   YPR140W_folding [mitochondrion] -> r_2724_fwd_complex [cytoplasm]

2468. r_2724_rvs_complex_formation
   YPR140W_folding [mitochondrion] -> r_2724_rvs_complex [cytoplasm]

2469. r_2725_fwd_complex_formation
   YPR140W_folding [mitochondrion] -> r_2725_fwd_complex [cytoplasm]

2470. r_2725_rvs_complex_formation
   YPR140W_folding [mitochondrion] -> r_2725_rvs_complex [cytoplasm]

2471. r_2726_fwd_complex_formation
   YPR140W_folding [mitochondrion] -> r_2726_fwd_complex [cytoplasm]

2472. r_2726_rvs_complex_formation
   YPR140W_folding [mitochondrion] -> r_2726_rvs_complex [cytoplasm]

2473. r_2727_fwd_complex_formation
   YPR140W_folding [mitochondrion] -> r_2727_fwd_complex [cytoplasm]

2474. r_2727_rvs_complex_formation
   YPR140W_folding [mitochondrion] -> r_2727_rvs_complex [cytoplasm]

2475. r_2728_fwd_complex_formation
   YPR140W_folding [mitochondrion] -> r_2728_fwd_complex [cytoplasm]

2476. r_2728_rvs_complex_formation
   YPR140W_folding [mitochondrion] -> r_2728_rvs_complex [cytoplasm]

2477. r_2729_fwd_complex_formation
   YPR140W_folding [mitochondrion] -> r_2729_fwd_complex [cytoplasm]

2478. r_2729_rvs_complex_formation
   YPR140W_folding [mitochondrion] -> r_2729_rvs_complex [cytoplasm]

2479. r_2730_fwd_complex_formation
   YPR140W_folding [mitochondrion] -> r_2730_fwd_complex [cytoplasm]

2480. r_2730_rvs_complex_formation
   YPR140W_folding [mitochondrion] -> r_2730_rvs_complex [cytoplasm]

2481. r_2731_fwd_complex_formation
   YPR140W_folding [mitochondrion] -> r_2731_fwd_complex [cytoplasm]

2482. r_2731_rvs_complex_formation
   YPR140W_folding [mitochondrion] -> r_2731_rvs_complex [cytoplasm]

2483. r_2732_fwd_complex_formation
   YPR140W_folding [mitochondrion] -> r_2732_fwd_complex [cytoplasm]

2484. r_2732_rvs_complex_formation
   YPR140W_folding [mitochondrion] -> r_2732_rvs_complex [cytoplasm]